One subsystem of Published model iJN678, a genome-scale metabolic model of Synechocystis sp. PCC 6803: 5 reactions and 5 genes.
The model file names no subsystems; reactions are grouped by the subsystem or pathway that their identifiers have in BiGG, VMH, KEGG or MetaCyc, so a group may be only a fragment of its pathway.

reaction | equation | compartment | EC | gene rule | PMID
acetate kinase | Acetate + ATP <-> Acetyl phosphate + ADP | cytosplasm | 2.7.2.1, 2.7.2.15 | sll1299 | -
phosphotransacetylase | Acetyl-CoA + Phosphate <-> Acetyl phosphate + CoA | cytosplasm | 2.3.1.8 | slr2132 | -
acetyl-CoA synthetase | Acetate + ATP + CoA -> Acetyl-CoA + AMP + Diphosphate | cytosplasm | 6.2.1.1 | sll0542 | -
D-Lactaldehyde_NAD+ oxidoreductase (glutathione-formylating) | Reduced glutathione + D-Lactaldehyde + NAD+ <-> H+ + (R)-S-Lactoylglutathione + NADH | cytosplasm | - | sll0990 | -
D-lactate dehydrogenase | D-Lactate + NAD+ <-> H+ + NADH + Pyruvate | cytosplasm | 1.1.1.28 | slr1556 | -

Genes: sll1299, sll0542, sll0990, slr1556, slr2132

Subsystem: Pyruvate metabolism